Anaplerotic Reactions in Desulfotomaculum guttoideum DSM 4024
Subsystem of EMBL GEMs Desulfotomaculum guttoideum DSM 4024, a genome-scale metabolic model of Desulfotomaculum guttoideum DSM 4024. It holds 5 reactions and 5 genes.
The model file names no subsystems; reactions are grouped by the subsystem or pathway that their identifiers have in BiGG, VMH, KEGG or MetaCyc, so a group may be only a fragment of its pathway.

reaction | equation | compartment | EC | gene rule | PMID
Malic enzyme (NAD) | L-Malate + NAD+ => CO2 + NADH + Pyruvate | cytosol | 1.1.1.39 | WP_092245725.1 | -
Malic enzyme (NADP) | L-Malate + NADP+ => CO2 + NADPH + Pyruvate | cytosol | 1.1.1.40 | WP_092245725.1 or WP_092250708.1 | -
Inorganic diphosphatase | H2O + Diphosphate => H+ + 2 Phosphate | cytosol | 3.6.1.1 | WP_092240624.1 or WP_092241349.1 | -
Inorganic triphosphatase | H2O + Inorganic triphosphate => H+ + Phosphate + Diphosphate | cytosol | 3.6.1.25 | WP_092240624.1 | -
Phosphoenolpyruvate carboxykinase | ATP + Oxaloacetate => ADP + CO2 + Phosphoenolpyruvate | cytosol | 4.1.1.49 | WP_092250232.1 | -